target_model_Cluster23_nrps (kaist-sbml/gem): Valine, leucine and isoleucine degradation
Organism: an organism or community that the file does not name
4 reactions and 7 genes.

1. (2S,3S)-3-Hydroxy-2-methylbutanoyl-CoA hydro-liase (R04204)
   trans-2-Methylbut-2-enoyl-CoA + H2O <=> (S)-3-Hydroxy-2-methylbutyryl-CoA  (cytoplasm)
   Genes: SAP1_RS07250 or SAP1_RS12150 or SAP1_RS37175 or SAP1_RS06730 or SAP1_RS32015 or SAP1_RS04095

2. (S)-3-Hydroxyisobutyryl-CoA hydro-lyase (R04224)
   H2O + 2-Methylprop-2-enoyl-CoA <=> (S)-3-Hydroxyisobutyryl-CoA  (cytoplasm)
   Genes: SAP1_RS07250 or SAP1_RS12150 or SAP1_RS37175 or SAP1_RS06730 or SAP1_RS32015 or SAP1_RS04095

3. 3-hydroxyisovaleryl-CoA hydro-lyase (R04137)
   3-Methylbut-2-enoyl-CoA + H2O <=> 3-Hydroxyisovaleryl-CoA  (cytoplasm)
   Genes: SAP1_RS07250 or SAP1_RS12150 or SAP1_RS37175 or SAP1_RS06730 or SAP1_RS32015 or SAP1_RS04095

4. acetyl-CoA:propanoyl-CoA 2-C-acetyltransferase; (R00927)
   CoA + 2-Methyl-3-acetoacetyl-CoA <=> Propanoyl-CoA + Acetyl-CoA  (cytoplasm)
   Genes: SAP1_RS06715